One subsystem of iCW773 (harounbensaadi/GSM-Corynebacterium-glutamicum), a genome-scale metabolic model of Corynebacterium glutamicum ATCC 13032: 21 reactions and 28 genes.
The model file names no subsystems; reactions are grouped by the subsystem or pathway that their identifiers have in BiGG, VMH, KEGG or MetaCyc, so a group may be only a fragment of its pathway.

- H2O + L_Prolinylglycine => Glycine + L_Proline in the cytosol. aminopeptidase (pro-gly), encoded by cg2662 or cg2419. Closed in the default model.
- FAD + L_Proline => 1-Pyrroline-5-carboxylate + FADH2 + H+ in the cytosol. Proline dehydrogenase (EC 1.5.-.-, 1.5.99.8), encoded by cg0129. Closed in the default model.
- 1-Pyrroline-5-carboxylate + 2 H2O + NAD+ => L_Glutamate + H+ + NADH in the cytosol. 1-pyrroline-5-carboxylate dehydrogenase (EC 1.2.1.88, 1.5.1.12), encoded by cg0129.
- AcetyL_CoA + L_Glutamate => N-AcetyL L glutamate + CoA + H+ in the cytosol. N-acetylglutamate synthase (EC 2.3.1.1), encoded by cg1581.
- N-AcetyL L glutamate + ATP => N-AcetyL_L_glutamyl 5-phosphate + ADP in the cytosol. acetylglutamate kinase (EC 2.7.2.8), encoded by cg1582.
- N-AcetyL_L_glutamyl 5-phosphate + H+ + NADPH => N-AcetyL_L_glutamate 5_Semialdehyde + NADP+ + Phosphate in the cytosol. N-acetyL_g-glutamyL_phosphate reductase (EC 1.2.1.38), encoded by cg1580.
- N-AcetyL_L_glutamate 5_Semialdehyde + L_Glutamate => N2-AcetyL L ornithine + 2-Oxoglutarate in the cytosol. acetylornithine transaminase (EC 2.6.1.11), encoded by cg1583.
- N2-AcetyL L ornithine + H2O => Acetate + Ornithine in the cytosol. acetylornithine deacetylase (EC 3.5.1.14, 3.5.1.16), encoded by cg3131.
- Carbamoyl phosphate + Ornithine => L_Citrulline + H+ + Phosphate in the cytosol. ornithine carbamoyltransferase (EC 2.1.3.3), encoded by cg1584.
- L_Aspartate + ATP + L_Citrulline => AMP + N(omega)-(L_Arginino)succinate + H+ + Diphosphate in the cytosol. argininosuccinate synthase (EC 6.3.4.5), encoded by cg1586.
- N(omega)-(L_Arginino)succinate => L_Arginine + Fumarate in the cytosol. argininosuccinate lyase (EC 4.3.2.1), encoded by cg1588.
- 4-Aminobutanoate + 2-Oxoglutarate => L_Glutamate + Succinic semialdehyde in the cytosol. 4-aminobutyrate transaminase (EC 2.6.1.19), encoded by cg0566.
- ATP + L_Glutamate => ADP + L_Glutamate 5-phosphate in the cytosol. glutamate 5-kinase (EC 2.7.2.11), encoded by cg2588.
- L_Glutamate 5-phosphate + H+ + NADPH => L_Glutamate 5_Semialdehyde + NADP+ + Phosphate in the cytosol. glutamate-5_Semialdehyde dehydrogenase (EC 1.2.1.41), encoded by cg2586.
- L_Glutamate 5_Semialdehyde => 1-Pyrroline-5-carboxylate + H2O + H+ in the cytosol. L_glutamate 5_Semialdehyde dehydratase (spontaneous), no gene assigned.
- 1-Pyrroline-5-carboxylate + 2 H+ + NADPH => NADP+ + L_Proline in the cytosol. pyrroline-5-carboxylate reductase (EC 1.5.1.2), encoded by cg0490.
- H2O + NADP+ + Succinic semialdehyde => 2 H+ + NADPH + Succinate in the cytosol. succinate_Semialdehyde dehydrogenase (NADP) (EC 1.2.1.16, 1.2.1.79), encoded by cg0067 or cg0567 or cg3004.
- 2 ATP + L_Glutamine + H2O + Bicarbonate => 2 ADP + Carbamoyl phosphate + L_Glutamate + 2 H+ + Phosphate in the cytosol. carbamoyL_phosphate synthase (glutamine-hydrolysing) (EC 6.3.5.5), encoded by cg1813 and cg1814.
- S-Adenosylmethioninamine + Putrescine => 5_Methylthioadenosine + H+ + Spermidine in the cytosol. spermidine synthase (EC 2.5.1.16), encoded by cg2990. Closed in the default model.
- AcetyL_CoA + Spermidine => N1-Acetylspermidine + CoA + H+ in the cytosol. Spermidine acetyltransferase (EC 2.3.1.57), encoded by cg1394. Closed in the default model.
- AcetyL_CoA + Spermidine => CoA + H+ + N8-Acetylspermidine in the cytosol. Spermidine acetyltransferase (N8) (EC 2.3.1.57, 2.6.1.29), encoded by cg0155 or cg0220 or cg0627 or cg0659 or cg1175 or cg3035. Closed in the default model.

Genes: cg0566, cg1582, cg1581, cg3131, cg1583, cg1580, cg2662, cg2419, cg1588, cg1813, cg1814, cg2586, cg2588, cg1584, cg0129, cg0490, cg1394, cg0155, cg0220, cg0627, cg0659, cg1175, cg3035, cg2990, cg0067, cg0567, cg3004, cg1586

Subsystem: Arginine and proline metabolism